Streptomycin biosynthesis in Ligilactobacillus salivarius
Subsystem of Lactobacillus salivarius strain KLW005 (Tjmoutinho/Lactobacillus), a genome-scale metabolic model of Ligilactobacillus salivarius. It holds 7 reactions and 9 genes.
The model file names no subsystems; reactions are grouped by the subsystem or pathway that their identifiers have in BiGG, VMH, KEGG or MetaCyc, so a group may be only a fragment of its pathway.

1. dTTP:alpha-D-glucose-1-phosphate thymidylyltransferase (rxn01675_c), EC 2.7.7.24
   Glucose-1-phosphate + TTP <=> PPi + dTDPglucose  (cytosol)
   Genes: 1624_.SBML_DOT__peg_._184

2. dTDPglucose 4,6-hydro-lyase (rxn01997_c), EC 4.2.1.46
   dTDPglucose => H2O + dTDP-4-oxo-6-deoxy-D-glucose  (cytosol)
   Genes: 1624_.SBML_DOT__peg_._186

3. dTDP-4-dehydro-6-deoxy-D-glucose 3,5-epimerase (rxn02000_c), EC 5.1.3.13
   dTDP-4-oxo-6-deoxy-D-glucose <=> dTDP-4-oxo-L-rhamnose  (cytosol)
   Genes: 1624_.SBML_DOT__peg_._185

4. dTDP-6-deoxy-L-mannose:NADP+ 4-oxidoreductase (rxn02003_c), EC 1.1.1.133
   NADP + dTDP-rhamnose <=> NADPH + H+ + dTDP-4-oxo-L-rhamnose  (cytosol)
   Genes: 1624_.SBML_DOT__peg_._187 or 1624_.SBML_DOT__peg_._187

5. 1D-myo-Inositol 3-phosphate phosphohydrolase (rxn00883_c), EC 3.1.3.25
   H2O + Inositol 3-phosphate => Phosphate + L-Inositol  (cytosol)
   Genes: 1624_.SBML_DOT__peg_._507

6. ATP:streptomycin 6-phosphotransferase (rxn01593_c), EC 2.7.1.72
   ATP + Streptomycin <=> ADP + Streptomycin 6-phosphate  (cytosol)
   Genes: 1624_.SBML_DOT__peg_._1691 or 1624_.SBML_DOT__peg_._609 or 1624_.SBML_DOT__peg_._710

7. ATP:D-glucose 6-phosphotransferase (rxn00216_c), EC 2.7.1.1, 2.7.1.2
   ATP + D-Glucose <=> ADP + H+ + D-glucose-6-phosphate  (cytosol)
   Genes: 1624_.SBML_DOT__peg_._873